SRR9220076.asm1 (Gibbons-Lab/2021_microbiome_course_data): Transport (part 1 of 2)
Organism: an organism or community that the file does not name
228 reactions and 253 genes.
The model file names no subsystems; reactions are grouped by the subsystem or pathway that their identifiers have in BiGG, VMH, KEGG or MetaCyc, so a group may be only a fragment of its pathway.

1. 2  hydroxymethyl phenol transport inout via proton symport
   2 Hydroxymethyl phenol [extracellular space] + H+ [extracellular space] <-> 2 Hydroxymethyl phenol [cytosol] + H+ [cytosol]

2. 2 Phosphoglycolate transport inout via proton symport
   2-Phosphoglycolate [extracellular space] + H+ [extracellular space] <-> 2-Phosphoglycolate [cytosol] + H+ [cytosol]

3. 3 methylbutanoic acid transport H symport
   3 methylbutanoic acid [cytosol] + H+ [cytosol] <-> 3 methylbutanoic acid [extracellular space] + H+ [extracellular space]

4. MNXR68734
   4-Hydroxy-benzyl alcohol [extracellular space] <-> 4-Hydroxy-benzyl alcohol [cytosol]

5. 4-hydroxy-L-threonine transport
   4-Hydroxy-L-threonine [extracellular space] <-> 4-Hydroxy-L-threonine [periplasm]
   Genes: k141_106_60 or k141_147_32 or k141_220_18 or k141_22_21

6. N-Acetyl-D-glucosamine transport via PEP:Pyr PTS
   N-Acetyl-D-glucosamine [extracellular space] + Phosphoenolpyruvate [cytosol] -> N-Acetyl-D-glucosamine 6-phosphate [cytosol] + Pyruvate [cytosol]
   Genes: k141_263_7 or k141_45_2 or (k141_188_18 and k141_45_2) or (k141_188_18 and k141_268_93 and k141_45_2)

7. Galactose transport via PTS
   D-Galactose [extracellular space] + Phosphoenolpyruvate [cytosol] <-> D-Galactose 6-phosphate [cytosol] + Pyruvate [cytosol]
   Genes: k141_254_53 and k141_254_54 and k141_45_2

8. Lactose transport via PEP:Pyr PTS
   Lactose [extracellular space] + Phosphoenolpyruvate [cytosol] <-> Lactose-6-phosphate [cytosol] + Pyruvate [cytosol]
   Genes: k141_254_53 and k141_254_54

9. Adenosine transport in via proton symport
   Adenosine [extracellular space] + H+ [extracellular space] -> Adenosine [cytosol] + H+ [cytosol]
   Genes: k141_144_50

10. Dipeptide transport via ABC system ala-gln
   Ala-Gln [extracellular space] + ATP [cytosol] + H2O [cytosol] -> ADP [cytosol] + Ala-Gln [cytosol] + H+ [cytosol] + Phosphate [cytosol]
   Genes: k141_264_32

11. Dipeptide transport via ABC system ala-gly
   L-alanylglycine [extracellular space] + ATP [cytosol] + H2O [cytosol] -> ADP [cytosol] + L-alanylglycine [cytosol] + H+ [cytosol] + Phosphate [cytosol]
   Genes: k141_264_32

12. Dipeptide transport via ABC system ala-his
   Ala-His [extracellular space] + ATP [cytosol] + H2O [cytosol] -> ADP [cytosol] + Ala-His [cytosol] + H+ [cytosol] + Phosphate [cytosol]
   Genes: k141_264_32

13. Dipeptide transport via ABC system ala-leu
   Ala-Leu [extracellular space] + ATP [cytosol] + H2O [cytosol] -> ADP [cytosol] + Ala-Leu [cytosol] + H+ [cytosol] + Phosphate [cytosol]
   Genes: k141_264_32

14. Dipeptide transport via ABC system ala-thr
   Ala-L-Thr-L [extracellular space] + ATP [cytosol] + H2O [cytosol] -> ADP [cytosol] + Ala-L-Thr-L [cytosol] + H+ [cytosol] + Phosphate [cytosol]
   Genes: k141_264_32

15. L-alanine transport via ABC system
   L-Alanine [extracellular space] + ATP [cytosol] + H2O [cytosol] -> ADP [cytosol] + L-Alanine [cytosol] + H+ [cytosol] + Phosphate [cytosol]
   Genes: k141_227_5 or k141_22_41 or k141_87_33 or k141_87_34 or (k141_21_25 and k141_21_26 and k141_21_27 and k141_21_28)

16. Arbutin transport via PEPPyr PTS
   Arbutin [extracellular space] + Phosphoenolpyruvate [cytosol] -> Arbutin 6-phosphate [cytosol] + Pyruvate [cytosol]
   Genes: k141_45_2 or (k141_263_7 and k141_45_2)

17. L-arabinose transport via proton symport
   L-Arabinose [extracellular space] + H+ [extracellular space] -> L-Arabinose [cytosol] + H+ [cytosol]
   Genes: k141_138_21 or k141_206_63

18. L-ascorbate transport via PEP:Pyr PTS
   L-Ascorbate [extracellular space] + Phosphoenolpyruvate [cytosol] -> L-ascorbate-6-phosphate [cytosol] + Pyruvate [cytosol]
   Genes: k141_167_80 and k141_45_2

19. L asparagine reversible transport via proton symport
   L-Asparagine [extracellular space] + H+ [extracellular space] -> L-Asparagine [cytosol] + H+ [cytosol]
   Genes: k141_144_58 or k141_167_134 or k141_266_9

20. Arsenite transport via diffusion (extracellular to cytoplasm)
   Arsenite [cytosol] <-> Arsenite [extracellular space]
   Genes: k141_126_16

21. Arsenate transporter
   Arsenate [cytosol] -> Arsenate [extracellular space]
   Genes: k141_126_16

22. L-aspartate transport via ABC system, EC 3.6.3.21
   L-Aspartate [extracellular space] + ATP [cytosol] + H2O [cytosol] -> ADP [cytosol] + L-Aspartate [cytosol] + H+ [cytosol] + Phosphate [cytosol]
   Genes: k141_227_5 or k141_22_41 or k141_87_33 or k141_87_34 or (k141_87_33 and k141_87_34) or (k141_188_3 and k141_188_4 and k141_188_5)

23. L aspartate reversible transport via proton symport
   L-Aspartate [extracellular space] + H+ [extracellular space] -> L-Aspartate [cytosol] + H+ [cytosol]
   Genes: k141_138_71 or k141_144_58 or k141_167_134 or k141_206_59 or k141_266_9

24. Beta Alanine transport in via proton symport
   Beta-Alanine [extracellular space] + H+ [extracellular space] -> Beta-Alanine [cytosol] + H+ [cytosol]
   Genes: k141_31_34

25. Biotin ABC transporter
   ATP [cytosol] + Biotin [extracellular space] + H2O [cytosol] -> ADP [cytosol] + Biotin [cytosol] + H+ [cytosol] + Phosphate [cytosol]
   Genes: k141_89_69

26. Butanesulfonate transport via ABC system
   ATP [cytosol] + Butanesulfonate [extracellular space] + H2O [cytosol] -> ADP [cytosol] + Butanesulfonate [cytosol] + H+ [cytosol] + Phosphate [cytosol]
   Genes: k141_22_26 and k141_234_21

27. Calcium efflux  via ABC system, EC 3.6.3.8
   ATP [cytosol] + Calcium [cytosol] + H2O [cytosol] -> ADP [cytosol] + Calcium [extracellular space] + H+ [cytosol] + Phosphate [cytosol]
   Genes: k141_167_29

28. Calcium transport inout via proton antiporter
   Calcium [cytosol] + H+ [extracellular space] -> Calcium [extracellular space] + H+ [cytosol]
   Genes: k141_253_2

29. Cytochrome c peroxidase
   2 Ferrocytochrome c C42H53FeN8O6S2 [cytosol] + Hydrogen peroxide [periplasm] -> 2 Ferricytochrome c C42H52FeN8O6S2 [cytosol] + 2 H2O [periplasm]
   Genes: k141_182_79

30. Cadmium transport out via ABC system, EC 3.6.3.3, 3.6.3.46
   ATP [cytosol] + Cadmium [cytosol] + H2O [cytosol] -> ADP [cytosol] + Cadmium [extracellular space] + H+ [cytosol] + Phosphate [cytosol]
   Genes: k141_21_40 or k141_30_110

31. Cellobiose transport via ATP transporter
   ATP [cytosol] + Cellobiose [extracellular space] + H2O [cytosol] -> ADP [cytosol] + Cellobiose [cytosol] + H+ [cytosol] + Phosphate [cytosol]
   Genes: k141_217_28 and k141_253_29

32. Choline sulfate transport in via ABC system
   ATP [cytosol] + Choline sulfate [extracellular space] + H2O [cytosol] -> ADP [cytosol] + Choline sulfate [cytosol] + H+ [cytosol] + Phosphate [cytosol]
   Genes: k141_144_84 and k141_144_85

33. L-carnitine transport via ABC system
   ATP [cytosol] + L-Carnitine [extracellular space] + H2O [cytosol] -> ADP [cytosol] + L-Carnitine [cytosol] + H+ [cytosol] + Phosphate [cytosol]
   Genes: k141_144_84 or (k141_144_84 and k141_144_85)

34. Crotonobetaine transport in via ABC system
   ATP [cytosol] + Crotonobetaine [extracellular space] + H2O [cytosol] -> ADP [cytosol] + Crotonobetaine [cytosol] + H+ [cytosol] + Phosphate [cytosol]
   Genes: k141_144_84 or (k141_144_84 and k141_144_85)

35. L-cysteine transport via ABC system, EC 3.6.3.21
   ATP [cytosol] + L-Cysteine [extracellular space] + H2O [cytosol] -> ADP [cytosol] + L-Cysteine [cytosol] + H+ [cytosol] + Phosphate [cytosol]
   Genes: k141_227_5 or k141_22_41 or k141_87_33 or k141_87_34 or (k141_227_5 and k141_87_34)

36. Cytidine transport in via proton symport
   Cytidine [extracellular space] + H+ [extracellular space] -> Cytidine [cytosol] + H+ [cytosol]
   Genes: k141_144_50 or k141_144_53 or k141_33_1

37. Major Facilitator(MFS) TCDB:2.A.1.14.6
   Chloride [extracellular space] <-> Chloride [cytosol]
   Genes: k141_37_4

38. D-alanine transport via proton symport
   D-Alanine [extracellular space] + H+ [extracellular space] -> D-Alanine [cytosol] + H+ [cytosol]
   Genes: k141_167_58 or k141_185_16 or k141_271_65

39. Dodecanoate transport via proton symport
   Dodecanoate (n-C12:0) [periplasm] + H+ [periplasm] -> Dodecanoate (n-C12:0) [cytosol] + H+ [cytosol]
   Genes: k141_33_30

40. Dihydroxyacetone transport via facilitated diffusion
   Dihydroxyacetone [extracellular space] <-> Dihydroxyacetone [cytosol]
   Genes: k141_135_41

41. Dipeptide transport via ABC system  ala asp
   Ala L asp L [extracellular space] + ATP [cytosol] + H2O [cytosol] -> ADP [cytosol] + Ala L asp L [cytosol] + H+ [cytosol] + Phosphate [cytosol]
   Genes: k141_264_32 or (k141_208_21 and k141_253_30 and k141_253_31 and k141_253_32)

42. Dipeptide transport via ABC system  gly glu
   ATP [cytosol] + Gly glu L [extracellular space] + H2O [cytosol] -> ADP [cytosol] + Gly glu L [cytosol] + H+ [cytosol] + Phosphate [cytosol]
   Genes: k141_264_32 or (k141_208_21 and k141_253_30 and k141_253_31 and k141_253_32)

43. Dipeptide transport via ABC system  met ala
   ATP [cytosol] + H2O [cytosol] + Met L ala L C8H16N2O3S [extracellular space] -> ADP [cytosol] + H+ [cytosol] + Met L ala L C8H16N2O3S [cytosol] + Phosphate [cytosol]
   Genes: k141_264_32 or (k141_208_21 and k141_253_30 and k141_253_31 and k141_253_32)

44. Dipeptide transport via ABC system  gly asp
   ATP [cytosol] + Gly asp L [extracellular space] + H2O [cytosol] -> ADP [cytosol] + Gly asp L [cytosol] + H+ [cytosol] + Phosphate [cytosol]
   Genes: k141_264_32 or (k141_208_21 and k141_253_30 and k141_253_31 and k141_253_32)

45. Dipeptide transport via ABC system  gly pro L
   ATP [cytosol] + Gly pro L C7H12N2O3 [extracellular space] + H2O [cytosol] -> ADP [cytosol] + Gly pro L C7H12N2O3 [cytosol] + H+ [cytosol] + Phosphate [cytosol]
   Genes: k141_264_32 or (k141_208_21 and k141_253_30 and k141_253_31 and k141_253_32)

46. Dipeptide transport via ABC system  cgly
   ATP [cytosol] + Cys Gly [extracellular space] + H2O [cytosol] -> ADP [cytosol] + Cys Gly [cytosol] + H+ [cytosol] + Phosphate [cytosol]
   Genes: k141_264_32 or (k141_208_21 and k141_253_30 and k141_253_31 and k141_253_32)

47. Dipeptide transport via ABC system  ala glu
   Ala L glu L [extracellular space] + ATP [cytosol] + H2O [cytosol] -> ADP [cytosol] + Ala L glu L [cytosol] + H+ [cytosol] + Phosphate [cytosol]
   Genes: k141_264_32 or (k141_208_21 and k141_253_30 and k141_253_31 and k141_253_32)

48. Dipeptide transport via ABC system  gly asn
   ATP [cytosol] + Gly asn L [extracellular space] + H2O [cytosol] -> ADP [cytosol] + Gly asn L [cytosol] + H+ [cytosol] + Phosphate [cytosol]
   Genes: k141_264_32 or (k141_208_21 and k141_253_30 and k141_253_31 and k141_253_32)

49. 5-Deoxy-D-ribose transport by diffusion
   5'-deoxyribose [cytosol] -> 5'-deoxyribose [extracellular space]

50. S-methyl-5-thio-D-ribose 1-phosphate transport via diffusion
   5-Methylthio-5-deoxy-D-ribulose 1-phosphate [cytosol] -> 5-Methylthio-5-deoxy-D-ribulose 1-phosphate [extracellular space]

51. D-serine transport via proton symport
   H+ [extracellular space] + D-Serine [extracellular space] -> H+ [cytosol] + D-Serine [cytosol]
   Genes: k141_167_58 or k141_185_16 or k141_271_65

52. 1-deoxy-d-xyluose transport
   1-deoxy-D-xylulose [extracellular space] <-> 1-deoxy-D-xylulose [periplasm]
   Genes: k141_106_60 or k141_147_32 or k141_220_18 or k141_22_21

53. Ethanolamine transport inout via proton symport
   Ethanolamine [extracellular space] + H+ [extracellular space] -> Ethanolamine [cytosol] + H+ [cytosol]
   Genes: k141_27_26

54. Ethanesulfonate transport via ABC system
   ATP [cytosol] + Ethanesulfonate [extracellular space] + H2O [cytosol] -> ADP [cytosol] + Ethanesulfonate [cytosol] + H+ [cytosol] + Phosphate [cytosol]
   Genes: k141_22_26 and k141_234_21

55. Iron (II) transport via ABC system
   ATP [cytosol] + Fe2+ [extracellular space] + H2O [cytosol] -> ADP [cytosol] + Fe2+ [cytosol] + H+ [cytosol] + Phosphate [cytosol]
   Genes: k141_151_7 or k141_26_19 or (k141_151_9 and k141_69_8) or (k141_151_7 and k141_151_8 and k141_151_9) or (k141_151_7 and k141_69_6 and k141_69_7 and k141_69_8)

56. Iron transport from ferric-dicitrate via ABC system
   ATP [cytosol] + Fe(III)dicitrate [extracellular space] + H2O [cytosol] -> ADP [cytosol] + 2 Citrate [cytosol] + Iron (Fe3+) [cytosol] + H+ [cytosol] + Phosphate [cytosol]
   Genes: k141_151_8 and k141_151_9

57. Ferric iron uptake, plasma membrane
   Iron (Fe3+) [extracellular space] <-> Iron (Fe3+) [cytosol]
   Genes: (k141_149_13 and k141_51_7) or (k141_51_6 and k141_51_7)

58. Iron (III) transport via ABC system, EC 3.6.3.30
   ATP [cytosol] + Iron (Fe3+) [extracellular space] + H2O [cytosol] -> ADP [cytosol] + Iron (Fe3+) [cytosol] + H+ [cytosol] + Phosphate [cytosol]
   Genes: k141_138_26 or k141_143_40 or k141_151_7 or k141_151_9 or k141_152_64 or k141_254_79 or (k141_143_40 and k141_220_21) or (k141_151_9 and k141_220_21) or (k141_220_21 and k141_254_79)

59. Iron  III  dicitrate transport via ABC system
   ATP [cytosol] + 2 Citrate [extracellular space] + Iron (Fe3+) [extracellular space] + H2O [cytosol] -> ADP [cytosol] + 2 Citrate [cytosol] + Iron (Fe3+) [cytosol] + H+ [cytosol] + Phosphate [cytosol]
   Genes: k141_143_40 or k141_227_16 or k141_69_5 or (k141_143_40 and k141_227_16) or (k141_254_79 and k141_271_48) or (k141_151_9 and k141_69_6 and k141_69_8)

60. Formate transport in via proton symport
   Formate [extracellular space] + H+ [extracellular space] -> Formate [cytosol] + H+ [cytosol]
   Genes: k141_186_11 or k141_53_15

61. D-fructose transport via PEP:Pyr PTS
   D-Fructose [extracellular space] + Phosphoenolpyruvate [cytosol] -> D-Fructose 1-phosphate [cytosol] + Pyruvate [cytosol]
   Genes: k141_144_47 or (k141_135_18 and k141_135_19) or (k141_144_47 and k141_45_2) or (k141_152_21 and k141_45_2) or (k141_152_22 and k141_45_2) or (k141_152_23 and k141_45_2) or (k141_152_23 and k141_93_14) or (k141_16_13 and k141_45_2) or (k141_89_84 and k141_93_12) or (k141_152_21 and k141_152_23 and k141_93_14) or (k141_89_82 and k141_89_83 and k141_89_84) or (k141_89_82 and k141_89_83 and k141_93_15) or (k141_152_21 and k141_152_22 and k141_152_23 and k141_45_2)

62. D-fructose transport in via proton symport (periplasm)
   D-Fructose [periplasm] + H+ [periplasm] -> D-Fructose [cytosol] + H+ [cytosol]
   Genes: k141_138_21

63. Fumarate reversible transport via symport
   Fumarate [extracellular space] + H+ [extracellular space] -> Fumarate [cytosol] + H+ [cytosol]
   Genes: k141_182_69 or k141_251_21

64. D-galactonate transport via proton symport, reversible
   D-Galactonate [extracellular space] + H+ [extracellular space] -> D-Galactonate [cytosol] + H+ [cytosol]
   Genes: k141_271_14

65. Galactarate transport in via proton symport
   D Galactarate [extracellular space] + H+ [extracellular space] -> D Galactarate [cytosol] + H+ [cytosol]
   Genes: k141_247_12

66. Galactitol transport via PEP:Pyr PTS
   Galactitol [extracellular space] + Phosphoenolpyruvate [cytosol] -> Galactitol 1-phosphate [cytosol] + Pyruvate [cytosol]
   Genes: k141_45_2 or (k141_104_17 and k141_123_38) or (k141_123_38 and k141_123_39) or (k141_104_16 and k141_123_39 and k141_45_2)

67. D-galacturonate transport via proton symport, reversible
   D-Galacturonate [extracellular space] + H+ [extracellular space] -> D-Galacturonate [cytosol] + H+ [cytosol]
   Genes: k141_271_14

68. D-galactose transport via ABC system, EC 3.6.3.17
   ATP [cytosol] + D-Galactose [extracellular space] + H2O [cytosol] -> ADP [cytosol] + D-Galactose [cytosol] + H+ [cytosol] + Phosphate [cytosol]
   Genes: k141_144_64 or (k141_138_22 and k141_138_23 and k141_138_24)

69. D galactose transport in via proton symport
   D-Galactose [extracellular space] + H+ [extracellular space] -> D-Galactose [cytosol] + H+ [cytosol]
   Genes: k141_138_116 or k141_138_21 or k141_247_24 or k141_247_63 or k141_254_15 or k141_7_93

70. D-glucosamine transport via PEP:Pyr PTS
   D-Glucosamine [extracellular space] + Phosphoenolpyruvate [cytosol] -> D-Glucosamine 6-phosphate [cytosol] + Pyruvate [cytosol]
   Genes: k141_263_7 or k141_45_2 or (k141_188_18 and k141_45_2)

71. Gamma butyrobetaine transport in via ABC system
   ATP [cytosol] + Gamma-butyrobetaine [extracellular space] + H2O [cytosol] -> ADP [cytosol] + Gamma-butyrobetaine [cytosol] + H+ [cytosol] + Phosphate [cytosol]
   Genes: k141_144_84 and k141_144_85

72. D-gluconate transport via proton symport, reversible
   D-Gluconate [extracellular space] + H+ [extracellular space] -> D-Gluconate [cytosol] + H+ [cytosol]
   Genes: k141_104_25 or k141_26_13 or k141_31_107

73. D-glucuronate transport via proton symport, reversible
   D-Glucuronate [extracellular space] + H+ [extracellular space] -> D-Glucuronate [cytosol] + H+ [cytosol]
   Genes: k141_231_5 or k141_271_14

74. D-glucose transport via ABC system, EC 3.6.3.17
   ATP [cytosol] + D-Glucose [extracellular space] + H2O [cytosol] -> ADP [cytosol] + D-Glucose [cytosol] + H+ [cytosol] + Phosphate [cytosol]
   Genes: k141_217_9 or (k141_217_3 and k141_217_9) or (k141_138_22 and k141_138_23 and k141_138_24) or (k141_138_22 and k141_21_21 and k141_21_23)

75. D-glucose transport via PEP:Pyr PTS
   D-Glucose [extracellular space] + Phosphoenolpyruvate [cytosol] -> D-Glucose 6-phosphate [cytosol] + Pyruvate [cytosol]
   Genes: k141_263_7 or k141_31_80 or (k141_152_21 and k141_45_2) or (k141_152_22 and k141_45_2) or (k141_152_23 and k141_45_2) or (k141_162_2 and k141_45_1) or (k141_188_18 and k141_45_2) or (k141_268_93 and k141_45_2) or (k141_162_2 and k141_268_93 and k141_45_2)

76. L-glutamine transport via ABC system, EC 3.6.3.21
   ATP [cytosol] + L-Glutamine [extracellular space] + H2O [cytosol] -> ADP [cytosol] + L-Glutamine [cytosol] + H+ [cytosol] + Phosphate [cytosol]
   Genes: k141_227_5 or k141_22_41 or k141_36_11 or k141_87_33 or k141_87_34 or (k141_188_3 and k141_33_68) or (k141_227_5 and k141_227_6) or (k141_227_7 and k141_36_11) or (k141_227_5 and k141_87_34 and k141_87_36) or (k141_125_1 and k141_227_6 and k141_227_7 and k141_87_34)

77. Glucan transport via ATP transporter
   ATP [cytosol] + Beta-1,3/1,4-glucan (Barley, n=6, Glc beta1->3,4 Glc) [extracellular space] + H2O [cytosol] -> ADP [cytosol] + Beta-1,3/1,4-glucan (Barley, n=6, Glc beta1->3,4 Glc) [cytosol] + H+ [cytosol] + Phosphate [cytosol]
   Genes: k141_144_35

78. Glucan transport via ATP transporter
   ATP [cytosol] + Beta-1,3/1,4-glucan (Barley, n=4, Glc beta1->3,4 Glc) [extracellular space] + H2O [cytosol] -> ADP [cytosol] + Beta-1,3/1,4-glucan (Barley, n=4, Glc beta1->3,4 Glc) [cytosol] + H+ [cytosol] + Phosphate [cytosol]
   Genes: k141_144_35

79. L-glutamate transport via ABC system, EC 3.6.3.21
   ATP [cytosol] + L-Glutamate [extracellular space] + H2O [cytosol] -> ADP [cytosol] + L-Glutamate [cytosol] + H+ [cytosol] + Phosphate [cytosol]
   Genes: k141_227_5 or k141_22_41 or k141_87_33 or k141_87_34 or (k141_227_5 and k141_227_6) or (k141_87_33 and k141_87_34) or (k141_188_3 and k141_188_4 and k141_188_5)

80. L glutamate transport via proton symport  reversible
   L-Glutamate [extracellular space] + H+ [extracellular space] -> L-Glutamate [cytosol] + H+ [cytosol]
   Genes: k141_138_71 or k141_144_58 or k141_206_59 or k141_254_15

81. Na+/glutamate symport
   L-Glutamate [extracellular space] + Sodium [extracellular space] -> L-Glutamate [cytosol] + Sodium [cytosol]
   Genes: k141_138_71 or k141_206_59 or k141_254_61

82. Glycerol 3 phosphate transport in via proton symport
   Glycerol 3-phosphate [extracellular space] + H+ [extracellular space] -> Glycerol 3-phosphate [cytosol] + H+ [cytosol]
   Genes: k141_106_35

83. Glycine betaine transport via ABC system
   ATP [cytosol] + Glycine betaine [extracellular space] + H2O [cytosol] -> ADP [cytosol] + Glycine betaine [cytosol] + H+ [cytosol] + Phosphate [cytosol]
   Genes: k141_144_84 or (k141_144_82 and k141_144_84) or (k141_144_83 and k141_144_84) or (k141_144_84 and k141_144_85) or (k141_31_48 and k141_31_49)

84. Glycine betaine transport via proton symport, reversible
   Glycine betaine [extracellular space] + H+ [extracellular space] -> Glycine betaine [cytosol] + H+ [cytosol]
   Genes: k141_71_2

85. Sn-Glycerol 3-phosphate transport via ABC system, EC 3.6.3.20
   ATP [cytosol] + Glycerol 3-phosphate [extracellular space] + H2O [cytosol] -> ADP [cytosol] + Glycerol 3-phosphate [cytosol] + H+ [cytosol] + Phosphate [cytosol]
   Genes: (k141_21_21 and k141_21_22) or (k141_21_23 and k141_21_24)

86. Glycerol-3-phosphate : phosphate antiporter
   Glycerol 3-phosphate [extracellular space] + Phosphate [cytosol] -> Glycerol 3-phosphate [cytosol] + Phosphate [extracellular space]
   Genes: k141_106_35 or k141_206_72 or k141_206_97

87. Gly-Cys ABC transporters
   ATP [cytosol] + Gly-Cys [extracellular space] + H2O [cytosol] -> ADP [cytosol] + Gly-Cys [cytosol] + Phosphate [cytosol]
   Genes: k141_264_32

88. Dipeptide transport via ABC system gly-gln
   ATP [cytosol] + Gly-Gln [extracellular space] + H2O [cytosol] -> ADP [cytosol] + Gly-Gln [cytosol] + H+ [cytosol] + Phosphate [cytosol]
   Genes: k141_264_32

89. Tripeptide transport
   ATP [cytosol] + Glycine-glycine-glutamine tripeptide [extracellular space] + H2O [cytosol] -> ADP [cytosol] + Glycine-glycine-glutamine tripeptide [cytosol] + H+ [cytosol] + Phosphate [cytosol]
   Genes: k141_264_32

90. Gly-Leu ABC transporters
   ATP [cytosol] + Gly-Leu [extracellular space] + H2O [cytosol] -> ADP [cytosol] + Gly-Leu [cytosol] + Phosphate [cytosol]
   Genes: k141_264_32

91. Dipeptide transport via ABC system gly-met
   ATP [cytosol] + Gly-Met [extracellular space] + H2O [cytosol] -> ADP [cytosol] + Gly-Met [cytosol] + H+ [cytosol] + Phosphate [cytosol]
   Genes: k141_264_32

92. Gly-Phe ABC transporters
   ATP [cytosol] + Gly-Phe [extracellular space] + H2O [cytosol] -> ADP [cytosol] + Gly-Phe [cytosol] + Phosphate [cytosol]
   Genes: k141_264_32

93. Gly-Try ABC transporters
   ATP [cytosol] + Gly-Tyr [extracellular space] + H2O [cytosol] -> ADP [cytosol] + Gly-Tyr [cytosol] + Phosphate [cytosol]
   Genes: k141_264_32

94. Glycine transport via ABC system
   ATP [cytosol] + Glycine [periplasm] + H2O [cytosol] -> ADP [cytosol] + Glycine [cytosol] + H+ [cytosol] + Phosphate [cytosol]
   Genes: (k141_21_25 and k141_21_26 and k141_21_27) or (k141_125_1 and k141_125_2 and k141_125_3 and k141_125_4)

95. Glutathione transport
   ATP [cytosol] + Reduced glutathione [extracellular space] + H2O [cytosol] -> ADP [cytosol] + Reduced glutathione [cytosol] + H+ [cytosol] + Phosphate [cytosol]
   Genes: (k141_227_25 and k141_253_31) or (k141_227_5 and k141_87_34) or (k141_87_33 and k141_87_34) or (k141_144_35 and k141_217_27 and k141_217_29 and k141_227_25) or (k141_144_35 and k141_217_27 and k141_21_49 and k141_227_25) or (k141_144_35 and k141_217_27 and k141_227_25 and k141_227_28) or (k141_217_27 and k141_217_28 and k141_217_29 and k141_227_25) or (k141_217_27 and k141_217_28 and k141_21_49 and k141_227_25) or (k141_217_27 and k141_217_28 and k141_227_25 and k141_227_28)

96. H2s transport (diffusion)
   Hydrogen sulfide [cytosol] <-> Hydrogen sulfide [extracellular space]
   Genes: none (spontaneous)

97. Bicarbonate transport via ABC
   ATP [cytosol] + H2O [cytosol] + Bicarbonate [extracellular space] -> ADP [cytosol] + H+ [cytosol] + Bicarbonate [cytosol] + Phosphate [cytosol]
   Genes: k141_22_41

98. Hexadecanoate transport via proton symport
   H+ [periplasm] + Hexadecanoate (n-C16:0) [periplasm] -> H+ [cytosol] + Hexadecanoate (n-C16:0) [cytosol]
   Genes: k141_33_33

99. Heme transport via ABC system, EC 3.6.3.41
   ATP [cytosol] + H2O [cytosol] + Protoheme [extracellular space] -> ADP [cytosol] + H+ [cytosol] + Protoheme [cytosol] + Phosphate [cytosol]
   Genes: k141_144_15 or k141_69_8 or (k141_69_7 and k141_69_8)

100. Hexanesulfonate transport via ABC system
   ATP [cytosol] + H2O [cytosol] + Hexanesulfonate [extracellular space] -> ADP [cytosol] + H+ [cytosol] + Hexanesulfonate [cytosol] + Phosphate [cytosol]
   Genes: k141_22_26 and k141_234_21

101. Mercury transport
   Mercury charged 2 [extracellular space] <-> Mercury charged 2 [cytosol]

102. L-histidine transport via ABC system, EC 3.6.3.21
   ATP [cytosol] + H2O [cytosol] + L-Histidine [extracellular space] -> ADP [cytosol] + H+ [cytosol] + L-Histidine [cytosol] + Phosphate [cytosol]
   Genes: k141_227_5 or k141_22_41 or k141_33_66 or k141_33_68 or k141_33_69 or k141_33_70 or k141_87_33 or k141_87_34

103. L histidine reversible transport via proton symport
   H+ [extracellular space] + L-Histidine [extracellular space] -> H+ [cytosol] + L-Histidine [cytosol]
   Genes: k141_144_58

104. Hydroxymethl pyrimidine phosphate ABC transport
   4-Amino-5-hydroxymethyl-2-methylpyrimidine [extracellular space] + ATP [cytosol] + H2O [cytosol] -> 4-Amino-5-hydroxymethyl-2-methylpyrimidine [cytosol] + ADP [cytosol] + H+ [cytosol] + Phosphate [cytosol]
   Genes: k141_227_16

105. Ydroxyphenylacetate transport in via proton symporter
   4-Hydroxyphenylacetate [extracellular space] + H+ [extracellular space] -> 4-Hydroxyphenylacetate [cytosol] + H+ [cytosol]
   Genes: k141_247_12

106. Hydroquinone transport inout via proton symport
   H+ [extracellular space] + Hydroquinone [extracellular space] <-> H+ [cytosol] + Hydroquinone [cytosol]

107. L-isoleucine transport via ABC system
   ATP [cytosol] + H2O [cytosol] + L-Isoleucine [extracellular space] -> ADP [cytosol] + H+ [cytosol] + L-Isoleucine [cytosol] + Phosphate [cytosol]
   Genes: k141_227_5 or k141_22_41 or k141_87_33 or k141_87_34 or (k141_21_25 and k141_21_26 and k141_21_27 and k141_21_28)

108. L isoleucine reversible transport via proton symport
   H+ [extracellular space] + L-Isoleucine [extracellular space] -> H+ [cytosol] + L-Isoleucine [cytosol]
   Genes: k141_30_28

109. Inositol transport in via ABC transport
   ATP [cytosol] + H2O [cytosol] + Myo-Inositol [extracellular space] -> ADP [cytosol] + H+ [cytosol] + Myo-Inositol [cytosol] + Phosphate [cytosol]
   Genes: k141_217_3

110. Inositol transport in via proton symport
   H+ [extracellular space] + Myo-Inositol [extracellular space] -> H+ [cytosol] + Myo-Inositol [cytosol]
   Genes: k141_247_63 or k141_7_93 or k141_89_92

111. Inosine transport in via proton symport
   H+ [extracellular space] + Inosine [extracellular space] -> H+ [cytosol] + Inosine [cytosol]
   Genes: k141_33_1

112. Isethionate transport via ABC system
   ATP [cytosol] + H2O [cytosol] + Isethionate [extracellular space] -> ADP [cytosol] + H+ [cytosol] + Isethionate [cytosol] + Phosphate [cytosol]
   Genes: k141_22_26 and k141_234_21

113. Lactose transport via ABC system (import)
   ATP [cytosol] + H2O [cytosol] + Lactose [extracellular space] -> ADP [cytosol] + H+ [cytosol] + Lactose [cytosol] + Phosphate [cytosol]
   Genes: k141_217_28 or k141_217_9 or (k141_21_22 and k141_21_23)

114. Cysteate transport via ABC system
   L-Cysteate [extracellular space] + ATP [cytosol] + H2O [cytosol] -> L-Cysteate [cytosol] + ADP [cytosol] + H+ [cytosol] + Phosphate [cytosol]
   Genes: k141_22_26 and k141_234_21

115. L-leucine transport via ABC system
   ATP [cytosol] + H2O [cytosol] + L-Leucine [extracellular space] -> ADP [cytosol] + H+ [cytosol] + L-Leucine [cytosol] + Phosphate [cytosol]
   Genes: k141_227_5 or k141_22_41 or k141_87_33 or k141_87_34 or (k141_21_25 and k141_21_26 and k141_21_27 and k141_21_28)

116. L-leucine transport in via sodium symport
   L-Leucine [periplasm] + Sodium [periplasm] <-> L-Leucine [cytosol] + Sodium [cytosol]
   Genes: k141_30_28